Cardiolipin Biosynthesis CL(i-12:0/i-20:0/a-15:0/a-17:0)[rac] (PW500553)

Organism: Homo sapiens
Category: Metabolic

Reactions among these elements:
1. Dihydroxyacetone phosphate + NADH => Glycerol 3-phosphate + NAD; catalyst: Glycerol-3-phosphate dehydrogenase [NAD(+)], cytoplasmic (GPD1)
2. Isododecanoyl-CoA + Glycerol 3-phosphate => Coenzyme A + LysoPA(i-12:0/0:0); catalyst: Glycerol-3-phosphate acyltransferase (GPAM)
3. LysoPA(i-12:0/0:0) + Isoeicosanoyl-CoA => PA(i-12:0/i-20:0) + Coenzyme A; catalyst: 1-Acyl-sn-glycerol-3-phosphate acyltransferase epsilon (AGPAT5)
4. Cytidine triphosphate + PA(i-12:0/i-20:0) => Pyrophosphate + CDP-DG(i-12:0/i-20:0); catalyst: Phosphatidate cytidylyltransferase 2 (CDS2)
5. CDP-DG(i-12:0/i-20:0) + Glycerol 3-phosphate => PGP(i-12:0/i-20:0) + Cytidine monophosphate; catalyst: CDP-diacylglycerol--glycerol-3-phosphate 3-phosphatidyltransferase, mitochondrial (PGS1)

Proteins:
Glycerol-3-phosphate dehydrogenase [NAD(+)], cytoplasmic (GPD1, P21695); 1-Acyl-sn-glycerol-3-phosphate acyltransferase epsilon (AGPAT5, Q9NUQ2); Phosphatidate cytidylyltransferase 2 (CDS2, O95674); CDP-diacylglycerol--glycerol-3-phosphate 3-phosphatidyltransferase, mitochondrial (PGS1, Q32NB8); Phosphatidylglycerophosphatase and protein-tyrosine phosphatase 1 (PTPMT1, Q8WUK0); Cardiolipin synthase (CRLS1, Q9UJA2); Glycerol-3-phosphate acyltransferase

Genes in the diagram:
GPAM

Metabolites:
CDP-DG(a-15:0/a-17:0); CDP-DG(i-12:0/i-20:0); Coenzyme A; Cytidine monophosphate; Cytidine triphosphate; Dihydroxyacetone phosphate; Glycerol 3-phosphate; Hydrogen Ion; Isododecanoyl-CoA; Isoeicosanoyl-CoA; LysoPA(i-12:0/0:0); NAD; NADH; PA(i-12:0/i-20:0); PG(16:0/16:0); PGP(i-12:0/i-20:0); Phosphate; Pyrophosphate; Water

Summary:
Cardiolipin (CL) is an important component of the inner mitochondrial membrane where it constitutes about 20% of the total lipid composition. It is essential for the optimal function of numerous enzymes that are involved in mitochondrial energy metabolism (Wikipedia). Cardiolipin biosynthesis occurs mainly in the mitochondria, but there also exists an alternative synthesis route for CDP-diacylglycerol that takes place in the endoplasmic reticulum. This second route may supplement this pathway. All membrane-localized enzymes are coloured dark green in the image. First, dihydroxyacetone phosphate (or glycerone phosphate) from glycolysis is used by the cytosolic enzyme glycerol-3-phosphate dehydrogenase [NAD(+)] to synthesize sn-glycerol 3-phosphate. Second, the mitochondrial outer membrane enzyme glycerol-3-phosphate acyltransferase esterifies an acyl-group to the sn-1 position of sn-glycerol 3-phosphate to form 1-acyl-sn-glycerol 3-phosphate (lysophosphatidic acid or LPA). Third, the enzyme 1-acyl-sn-glycerol-3-phosphate acyltransferase converts LPA into phosphatidic acid (PA or 1,2-diacyl-sn-glycerol 3-phosphate) by esterifying an acyl-group to the sn-2 position of the glycerol backbone. PA is then transferred to the inner mitochondrial membrane to continue cardiolipin synthesis. Fourth, magnesium-dependent phosphatidate cytidylyltransferase catalyzes the conversion of PA into CDP-diacylglycerol. Fifth, CDP-diacylglycerol--glycerol-3-phosphate 3-phosphatidyltransferase synthesizes phosphatidylglycerophosphate (PGP). Sixth, phosphatidylglycerophosphatase and protein-tyrosine phosphatase dephosphorylates PGP to form phosphatidylglycerol (PG). Last, cardiolipin synthase catalyzes the synthesis of cardiolipin by transferring a phosphatidyl group from a second CDP-diacylglycerol to PG. It requires a divalent metal cation cofactor.

References:
PMID 16678169, PMID 21173190, PMID 22409430, PMID 16460752